Cardiolipin Biosynthesis CL(10:0/15:1(11Z)/22:1(9Z)/25:1(11Z)) (SMP0004226, PW005024)

Organism: Saccharomyces cerevisiae
Category: Metabolite Pathway / Metabolic

Summary
The biosynthesis of cardiolipin (CL) begins in the endoplasmic reticulum. Glycerone phosphate interacts with an NADPH resulting in the release of NADP and glycerol 3-phosphate. Glycerol 3-phosphate reacts with glycerol-3-phosphate O-acyltransferase resulting in the release of 1-acyl-sn-glycerol 3-phosphate (lysophosphatidic acid or LysoPA). The resulting compound reacts with an acyl-CoA via lysophosphatidate acyltransferase, resulting in the release of a phosphatidic acid (PA or 1,2-diacyl-sn-glycerol 3-phosphate). Phosphatidic acid is transported to the mitochondrial outer membrane. Once in, it gets transported into the mitochondrial inner membrane. The phosphatidic acid reacts with cytidine triphosphate through a phosphatidate cytidyltransferase resulting in the release of a CDP-diacylglycerol (CDP-DG). The resulting compound reacts with a glycerol 3-phosphate through a CDP-diacylglycerol-glycerol-3-phosphate 3-phosphatidyltransferase resulting in the release of cytidine monophosphate and phosphatidylglycerophosphate (PGP). PGP reacts with phosphatidylglycerophosphatase GEP4 resulting in the release of phosphatidylglycerol (PG). PG reacts with a CDP-DG through a cardiolipin synthase resulting in the release of CL and cytidine monophosphate. Cardiolipin remodelling begins with the removal of an acyl chain to form 1-monolysocardiolipin (1-MLCL) via the lipase Cld1p. This is followed by the enzyme Taz1p transferring an acyl chain from a phospholipid (e.g. phosphatidylcholine) to reform cardiolipin.

Proteins
Glycerol-3-phosphate O-acyltransferase 2 (GPT2, P36148); Glycerol-3-phosphate O-acyltransferase 1 (SCT1, P32784); acyl-CoA:lyso-phospholipid acyltransferase (ALE1, Q08548); Probable 1-acyl-sn-glycerol-3-phosphate acyltransferase (SLC1, P33333); Lipase 4 (TGL4, P36165); Lysophosphatidic acid:oleoyl-CoA acyltransferase 1 (LOA1, Q06508); Lipase 5 (TGL5, Q12043); CDP-diacylglycerol--glycerol-3-phosphate 3-phosphatidyltransferase (PGS1, P25578); Phosphatidate cytidylyltransferase, mitochondrial (TAM41, P53230); Phosphatidylglycerophosphatase GEP4, mitochondrial (GEP4, P38812); Protein UPS1, mitochondrial (UPS1, Q05776); Mitochondrial distribution and morphology protein 34 (MDM34, P53083); Phosphatidate cytidylyltransferase (CDS1, P38221); Mitochondrial distribution and morphology protein 35 (MDM35, O60200); Maintenance of mitochondrial morphology protein 1 (MMM1, P41800); Mitochondrial distribution and morphology protein 10 (MDM10, P18409); Mitochondrial distribution and morphology protein 12 (MDM12, Q92328); Cardiolipin synthase (CMP-forming) (CRD1, Q07560); lipase Cldp1 (CENPK1137D_3078, N1P9W4); transacylase Taz1p (CENPK1137D_1833, N1NWI7)

Metabolites
(2E)-Hexadecenoyl-CoA; 1-MLCL(0:0/16:0/16:0/16:0); 1-palmitoylglycerol 3-phosphate; 2-MLCL(16:0/16:0/16:0/0:0); CDP-DG(10:0/15:1(11Z)); CDP-DG(22:1(9Z)/25:1(11Z)); CL(10:0/15:1(11Z)/22:1(9Z)/25:1(11Z)); Coenzyme A; Cytidine monophosphate; Cytidine triphosphate; Glycerol 3-phosphate; Glycerone phosphate; Hydrogen Ion; NADP; NADPH; PA(10:0/15:1(11Z)); PG(16:0/16:0); PGP(16:0/16:0); Palmityl-CoA; Phosphate; Pyrophosphate; Water

Reactions
1. Hydrogen Ion + Glycerone phosphate + NADPH => NADP + Glycerol 3-phosphate
2. (2E)-Hexadecenoyl-CoA + Glycerol 3-phosphate => Coenzyme A + 1-palmitoylglycerol 3-phosphate; enzyme: Glycerol-3-phosphate O-acyltransferase (GPT2, SCT1)
3. Palmityl-CoA + 1-palmitoylglycerol 3-phosphate => Coenzyme A + PA(10:0/15:1(11Z)); enzyme: oleoyl-CoA: lysophosphatidate acyltransferase (LOA1, ALE1, TGL4, SLC1, TGL5)
4. Transport: PA(10:0/15:1(11Z)) [Mitochondrial Outer Membrane] => PA(10:0/15:1(11Z)) [Inner Membrane]; transporter: Ups1/Mdm35p heterodimer (UPS1, MDM35)
5. Transport: PA(10:0/15:1(11Z)) [Endoplasmic Reticulum] => PA(10:0/15:1(11Z)) [Mitochondrial Outer Membrane]; transporter: ERMES COMPLEX (MMM1, MDM12, MDM10, MDM34)
6. Cytidine triphosphate + Hydrogen Ion + PA(10:0/15:1(11Z)) => Pyrophosphate + CDP-DG(10:0/15:1(11Z)); enzyme: Phosphatidate cytidylyltransferase (CDS1, TAM41); EC 2.7.7.41
7. Glycerol 3-phosphate + CDP-DG(10:0/15:1(11Z)) => Cytidine monophosphate + PGP(16:0/16:0) + Hydrogen Ion; enzyme: CDP-diacylglycerol--glycerol-3-phosphate 3-phosphatidyltransferase (PGS1); EC 2.7.8.5
8. Water + PGP(16:0/16:0) => PG(16:0/16:0) + Phosphate; enzyme: Phosphatidylglycerophosphatase GEP4, mitochondrial (GEP4); EC 3.1.3.27
9. PG(16:0/16:0) + CDP-DG(22:1(9Z)/25:1(11Z)) => Cytidine monophosphate + CL(10:0/15:1(11Z)/22:1(9Z)/25:1(11Z)) + Hydrogen Ion; enzyme: Cardiolipin synthase (CMP-forming) (CRD1); EC 2.7.8.41
10. CL(10:0/15:1(11Z)/22:1(9Z)/25:1(11Z)) => CL(10:0/15:1(11Z)/22:1(9Z)/25:1(11Z)) (the change is not specified)
11. CL(10:0/15:1(11Z)/22:1(9Z)/25:1(11Z)) => 1-MLCL(0:0/16:0/16:0/16:0); enzyme: lipase Cldp1 (CENPK1137D_3078)
12. 1-MLCL(0:0/16:0/16:0/16:0) => 2-MLCL(16:0/16:0/16:0/0:0)
13. 2-MLCL(16:0/16:0/16:0/0:0) => 2-MLCL(16:0/16:0/16:0/0:0) (the change is not specified)
14. 2-MLCL(16:0/16:0/16:0/0:0) => CL(10:0/15:1(11Z)/22:1(9Z)/25:1(11Z)); enzyme: transacylase Taz1p (CENPK1137D_1833)

References
PMID 8196651, PMID 7961476, PMID 15210723, PMID 7476212, PMID 8789261, PMID 9169874, PMID 11544256, PMID 8196765, PMID 24374639, PMID 7608137, PMID 1332308, PMID 8972579, PMID 8203164